halo_metacyc_kegg (Halo-GEM): Glycerophospholipid metabolism
Organism: an organism that the file does not name
6 reactions and 2 genes.

reaction | equation | compartment | EC | gene rule | PMID
sn-Glycerol-3-phosphate:(acceptor) 2-oxidoreductase | FAD + sn-glycerol 3-phosphate ⇌ glycerone phosphate + FADH2 | system | 1.1.5.3 | TD01GL002131 | -
phosphatidylcholine 2-acylhydrolase | Phosphatidylcholine + H2O → Fatty acid + 1-Acyl-sn-glycero-3-phosphocholine | system | 3.1.1.4 | TD01GL001207 | -
phosphatidylcholine 1-acylhydrolase | Phosphatidylcholine + H2O → Fatty acid + 2-Acyl-sn-glycero-3-phosphocholine | system | 3.1.1.32 | TD01GL001207 | -
phosphatidylethanolamine 2-acylhydrolase | Phosphatidylethanolamine + H2O → Fatty acid + 1-Acyl-sn-glycero-3-phosphoethanolamine | system | 3.1.1.4 | TD01GL001207 | -
phosphatidylethanolamine 1-acylhydrolase | Phosphatidylethanolamine + H2O → Fatty acid + 2-Acyl-sn-glycero-3-phosphoethanolamine | system | 3.1.1.32 | TD01GL001207 | -
phosphatidylserine 1-acylhydrolase | Phosphatidylserine + H2O → Fatty acid + 2-Acyl-sn-glycero-3-phosphoserine | system | 3.1.1.32 | TD01GL001207 | -